Pathway: Metabolic pathways - Vibrio iocasae (part 4 of 6)
KEGG pathway vic01100
Organism: Vibrio iocasae (Prokaryotes > Bacteria > other Gammaproteobacteria > Vibrio)
Genes are placed on KEGG's reference pathway by orthology. The organism may not use every step.
Only part of this genome's gene assignments is listed here.

[C5 isoprenoid biosynthesis, non-mevalonate pathway (module M00096, partly present)]
7) 1-Hydroxy-2-methyl-2-butenyl 4-diphosphate <=> Isopentenyl diphosphate. Reaction R05884.
8) Isopentenyl diphosphate <=> Dimethylallyl diphosphate. Reaction R01123.

[NAD biosynthesis, aspartate => quinolinate => NAD (module M00115, partly present)]
1) L-Aspartate <=> Iminoaspartate. L-Aspartate + Oxygen <=> Iminoaspartate + Hydrogen peroxide (R00481, EC 1.4.3.16). Catalysed by L-aspartate oxidase: nadB (SNR28_11685).
2) Iminoaspartate <=> Quinolinate. Quinolinate + 2 H2O + Orthophosphate <=> Iminoaspartate + Glycerone phosphate (R04292, EC 2.5.1.72). Catalysed by quinolinate synthase: nadA (SNR28_15310).
3) Quinolinate <=> Nicotinate D-ribonucleotide. Nicotinate D-ribonucleotide + Diphosphate + CO2 <=> Quinolinate + 5-Phospho-alpha-D-ribose 1-diphosphate (R03348, EC 2.4.2.19). Catalysed by nicotinate-nucleotide pyrophosphorylase (carboxylating): nadC (SNR28_23385).
4) Nicotinate D-ribonucleotide <=> Deamino-NAD+. Reaction R03005.
5) Deamino-NAD+ <=> NAD+. ATP + Deamino-NAD+ + L-Glutamine + H2O <=> AMP + Diphosphate + NAD+ + L-Glutamate (R00257, EC 6.3.5.1). Catalysed by NAD+ synthase (glutamine-hydrolysing): nadE (SNR28_02730).

[Pantothenate biosynthesis, valine/L-aspartate => pantothenate (module M00119, partly present)]
1) L-Valine <=> 3-Methyl-2-oxobutanoic acid. Reaction R01214.
2) 3-Methyl-2-oxobutanoic acid <=> 2-Dehydropantoate. 5,10-Methylenetetrahydrofolate + 3-Methyl-2-oxobutanoic acid + H2O <=> Tetrahydrofolate + 2-Dehydropantoate (R01226, EC 2.1.2.11). Catalysed by 3-methyl-2-oxobutanoate hydroxymethyltransferase: panB (SNR28_23320).
3) 2-Dehydropantoate <=> (R)-Pantoate. (R)-Pantoate + NADP+ <=> 2-Dehydropantoate + NADPH + H+ (R02472, EC 1.1.1.169). Catalysed by 2-dehydropantoate 2-reductase: panE (SNR28_13255).
4) New starting compound: L-Aspartate <=> beta-Alanine. L-Aspartate <=> beta-Alanine + CO2 (R00489, EC 4.1.1.11). Catalysed by aspartate 1-decarboxylase: panP (SNR28_16680).
5) (R)-Pantoate + beta-Alanine <=> Pantothenate. ATP + (R)-Pantoate + beta-Alanine <=> AMP + Diphosphate + Pantothenate (R02473, EC 6.3.2.1). Catalysed by pantoate--beta-alanine ligase: panC (SNR28_23325).

[Molybdenum cofactor biosynthesis, GTP => molybdenum cofactor (module M00880, partly present)]
1) GTP <=> (8S)-3',8-Cyclo-7,8-dihydroguanosine 5'-triphosphate. GTP + S-Adenosyl-L-methionine + Reduced acceptor <=> (8S)-3',8-Cyclo-7,8-dihydroguanosine 5'-triphosphate + 5'-Deoxyadenosine + L-Methionine + Acceptor (R09394, EC 4.1.99.22). Catalysed by GTP 3',8-cyclase: moaA (SNR28_20735).
2) (8S)-3',8-Cyclo-7,8-dihydroguanosine 5'-triphosphate <=> Precursor Z. (8S)-3',8-Cyclo-7,8-dihydroguanosine 5'-triphosphate + H2O <=> Precursor Z + Diphosphate (R11372, EC 4.6.1.17). Catalysed by cyclic pyranopterin monophosphate synthase: moaC (SNR28_20725).
3) Precursor Z <=> Molybdopterin. Precursor Z + 2 Thiocarboxy-[sulfur-carrier protein] <=> Molybdopterin + 2 Sulfur-carrier protein (R09395, EC 2.8.1.12). Catalysed by molybdopterin synthase catalytic subunit: moaE (SNR28_20715).
4) Molybdopterin <=> Adenylated molybdopterin. ATP + Molybdopterin <=> Diphosphate + Adenylated molybdopterin (R09726, EC 2.7.7.75). Catalysed by molybdopterin adenylyltransferase: moaB (SNR28_20730); molybdopterin adenylyltransferase: mog (SNR28_11565).
5) Adenylated molybdopterin <=> Molybdoenzyme molybdenum cofactor. Reaction R09735.

[Adenine ribonucleotide degradation, AMP => Urate (module M00958, partly present)]
1) AMP <=> IMP. Reaction R00181.
2) IMP <=> Inosine. IMP + H2O <=> Inosine + Orthophosphate (R01126, EC 3.1.3.5). Catalysed by 5'/3'-nucleotidase: surE (SNR28_23565); 5'-nucleotidase / UDP-sugar diphosphatase: ushA (SNR28_13690).
3) From the substrate of step 1: AMP <=> Adenosine. AMP + H2O <=> Adenosine + Orthophosphate (R00183, EC 3.1.3.5). Catalysed by 5'/3'-nucleotidase: surE; 5'-nucleotidase / UDP-sugar diphosphatase: ushA.
4) Adenosine <=> Inosine. Adenosine + H2O <=> Inosine + Ammonia (R01560, EC 3.5.4.4). Catalysed by adenosine deaminase: add (SNR28_06100).
5) Inosine <=> Hypoxanthine. Inosine + Orthophosphate <=> Hypoxanthine + alpha-D-Ribose 1-phosphate (R01863, EC 2.4.2.1). Catalysed by purine-nucleoside phosphorylase: deoD (SNR28_02385), deoD (SNR28_08575), deoD (SNR28_22875).
6) Hypoxanthine <=> Xanthine. Reaction R01768 or R01769.
7) Xanthine <=> Urate. Reaction R02103 or R02107.

[Pyrimidine ribonucleotide biosynthesis, UMP => UDP/UTP,CDP/CTP (module M00052, partly present)]
1) UMP <=> UDP. ATP + UMP <=> ADP + UDP (R00158, EC 2.7.4.22). Catalysed by uridylate kinase: pyrH (SNR28_22695).
2) UDP <=> UTP. ATP + UDP <=> ADP + UTP (R00156, EC 2.7.4.6). Catalysed by nucleoside-diphosphate kinase: ndk.
3) UTP <=> CTP. Reaction R00571 or R00573.
4) CTP <=> CDP. ATP + CDP <=> ADP + CTP (R00570, EC 2.7.4.6). Catalysed by nucleoside-diphosphate kinase: ndk.

[Isoleucine biosynthesis, pyruvate => 2-oxobutanoate (module M00535, partly present)]
1) Pyruvate <=> (R)-2-Methylmalate. Reaction R07399.
2) (R)-2-Methylmalate <=> 2-Methylmaleate. (R)-2-Methylmalate <=> 2-Methylmaleate + H2O (R03896, EC 4.2.1.35). Catalysed by 3-isopropylmalate/(R)-2-methylmalate dehydratase large subunit: leuC; 3-isopropylmalate/(R)-2-methylmalate dehydratase small subunit: leuD.
3) 2-Methylmaleate <=> D-erythro-3-Methylmalate. 2-Methylmaleate + H2O <=> D-erythro-3-Methylmalate (R03898, EC 4.2.1.35). Catalysed by 3-isopropylmalate/(R)-2-methylmalate dehydratase large subunit: leuC; 3-isopropylmalate/(R)-2-methylmalate dehydratase small subunit: leuD.
4) D-erythro-3-Methylmalate <=> 2-Oxobutanoate. 2-Oxobutanoate + CO2 + NADH + H+ <=> D-erythro-3-Methylmalate + NAD+ (R00994, EC 1.1.1.85). Catalysed by 3-isopropylmalate dehydrogenase: leuB.

[Guanine ribonucleotide degradation, GMP => Urate (module M00959, partly present)]
1) GMP <=> Guanosine. GMP + H2O <=> Guanosine + Orthophosphate (R01227, EC 3.1.3.5). Catalysed by 5'/3'-nucleotidase: surE; 5'-nucleotidase / UDP-sugar diphosphatase: ushA.
2) Guanosine <=> Guanine. Guanosine + Orthophosphate <=> Guanine + alpha-D-Ribose 1-phosphate (R02147, EC 2.4.2.1). Catalysed by purine-nucleoside phosphorylase: deoD.
3) Guanine <=> Xanthine. Guanine + H2O <=> Xanthine + Ammonia (R01676, EC 3.5.4.3). Catalysed by guanine deaminase: guaD (SNR28_00305), guaD (SNR28_17395).
4) Xanthine <=> Urate. Reaction R02103 or R02107.

[Serine biosynthesis, glycerate-3P => serine (module M00020, partly present)]
1) 3-Phospho-D-glycerate <=> 3-Phosphonooxypyruvate. 3-Phospho-D-glycerate + NAD+ <=> 3-Phosphonooxypyruvate + NADH + H+ (R01513, EC 1.1.1.95). Catalysed by D-3-phosphoglycerate dehydrogenase / 2-oxoglutarate reductase: SNR28_16765.
2) 3-Phosphonooxypyruvate <=> O-Phospho-L-serine. Reaction R04173.
3) O-Phospho-L-serine <=> L-Serine. O-Phospho-L-serine + H2O <=> L-Serine + Orthophosphate (R00582, EC 3.1.3.3). Catalysed by phosphoserine phosphatase: serB (SNR28_22865).

[C10-C20 isoprenoid biosynthesis, bacteria (module M00364, partly present)]
1) Dimethylallyl diphosphate + Isopentenyl diphosphate <=> Geranyl diphosphate. Dimethylallyl diphosphate + Isopentenyl diphosphate <=> Diphosphate + Geranyl diphosphate (R01658, EC 2.5.1.1). Catalysed by farnesyl diphosphate synthase: ispA (SNR28_22840).
2) Geranyl diphosphate + Isopentenyl diphosphate <=> trans,trans-Farnesyl diphosphate. Geranyl diphosphate + Isopentenyl diphosphate <=> Diphosphate + trans,trans-Farnesyl diphosphate (R02003, EC 2.5.1.10). Catalysed by farnesyl diphosphate synthase: ispA.
3) trans,trans-Farnesyl diphosphate + Isopentenyl diphosphate <=> Geranylgeranyl diphosphate. Reaction R02061.

[Polyamine biosynthesis, arginine => agmatine => putrescine => spermidine (module M00133, partly present)]
1) L-Arginine <=> Agmatine. L-Arginine <=> Agmatine + CO2 (R00566, EC 4.1.1.19). Catalysed by arginine decarboxylase: speA (SNR28_18310).
2) Agmatine <=> Putrescine. Agmatine + H2O <=> Putrescine + Urea (R01157, EC 3.5.3.11). Catalysed by agmatinase: speB (SNR28_18315).
3) New starting compound: S-Adenosyl-L-methionine <=> S-Adenosylmethioninamine. Reaction R00178.
4) S-Adenosylmethioninamine + Putrescine <=> Spermidine. Reaction R01920.

[CMP-KDO biosynthesis, ribulose-5P => CMP-KDO (module M00063, partly present)]
1) D-Ribulose 5-phosphate <=> D-Arabinose 5-phosphate. D-Arabinose 5-phosphate <=> D-Ribulose 5-phosphate (R01530, EC 5.3.1.13). Catalysed by arabinose-5-phosphate isomerase: kdsD (SNR28_24345).
2) D-Arabinose 5-phosphate <=> 3-Deoxy-D-manno-octulosonate 8-phosphate. 3-Deoxy-D-manno-octulosonate 8-phosphate + Orthophosphate <=> Phosphoenolpyruvate + D-Arabinose 5-phosphate + H2O (R03254, EC 2.5.1.55). Catalysed by 2-dehydro-3-deoxyphosphooctonate aldolase (KDO 8-P synthase): kdsA (SNR28_13685).
3) 3-Deoxy-D-manno-octulosonate 8-phosphate <=> 3-Deoxy-D-manno-octulosonate. Reaction R03350.
4) 3-Deoxy-D-manno-octulosonate <=> CMP-3-deoxy-D-manno-octulosonate. Reaction R03351.

[UDP-GalNAcA biosynthesis, UDP-GlcNAc => UDP-GalNAcA (module M01036, partly present)]
1) UDP-N-acetyl-alpha-D-glucosamine <=> UDP-N-acetyl-2-amino-2-deoxy-D-glucuronate. UDP-N-acetyl-alpha-D-glucosamine + 2 NAD+ + H2O <=> UDP-N-acetyl-2-amino-2-deoxy-D-glucuronate + 2 NADH + 2 H+ (R00421, EC 1.1.1.136). Catalysed by UDP-N-acetyl-D-glucosamine/UDP-N-acetyl-D-galactosamine dehydrogenase: tviB (SNR28_10270).
2) UDP-N-acetyl-2-amino-2-deoxy-D-glucuronate <=> UDP-N-acetyl-D-galactosaminuronic acid. Reaction R08706.
3) From the substrate of step 1: UDP-N-acetyl-alpha-D-glucosamine <=> UDP-N-acetyl-D-galactosamine. Reaction R00418.
4) UDP-N-acetyl-D-galactosamine <=> UDP-N-acetyl-D-galactosaminuronic acid. UDP-N-acetyl-D-galactosamine + 2 NAD+ + H2O <=> UDP-N-acetyl-D-galactosaminuronic acid + 2 NADH + 2 H+ (R06894, EC 1.1.1.-). Catalysed by UDP-N-acetyl-D-glucosamine/UDP-N-acetyl-D-galactosamine dehydrogenase: tviB.

[Further reactions]
* Acetyl-CoA <=> Malonyl-CoA. ATP + Acetyl-CoA + HCO3- <=> ADP + Orthophosphate + Malonyl-CoA (R00742, EC 6.4.1.2). Catalysed by acetyl-CoA carboxylase, biotin carboxylase subunit: accC (SNR28_25440); acetyl-CoA carboxylase carboxyl transferase subunit beta: accD (SNR28_21420); acetyl-CoA carboxylase biotin carboxyl carrier protein: accB (SNR28_25435).
* 3-Hydroxypropionyl-CoA <=> Propenoyl-CoA. 3-Hydroxypropionyl-CoA <=> Propenoyl-CoA + H2O (R03045, EC 4.2.1.17). Catalysed by 3-hydroxyacyl-CoA dehydrogenase / enoyl-CoA hydratase / 3-hydroxybutyryl-CoA epimerase: fadJ; 3-hydroxyacyl-CoA dehydrogenase / enoyl-CoA hydratase / 3-hydroxybutyryl-CoA epimerase / enoyl-CoA isomerase: fadB.
* Acetaldehyde <=> Acetyl-CoA. Acetaldehyde + CoA + NAD+ <=> Acetyl-CoA + NADH + H+ (R00228, EC 1.2.1.10). Catalysed by acetaldehyde dehydrogenase / alcohol dehydrogenase: adhE (SNR28_21135).
* 3-Oxo-OPC8-CoA <=> OPC6-CoA. OPC6-CoA + Acetyl-CoA <=> CoA + 3-Oxo-OPC8-CoA (R07891, EC 2.3.1.16). Catalysed by acetyl-CoA acyltransferase: fadA, fadI.
* 3-Oxo-OPC6-CoA <=> OPC4-CoA. OPC4-CoA + Acetyl-CoA <=> CoA + 3-Oxo-OPC6-CoA (R07895, EC 2.3.1.16). Catalysed by acetyl-CoA acyltransferase: fadA, fadI.
* 3-Oxo-OPC4-CoA <=> (+)-7-Isojasmonic acid CoA. (+)-7-Isojasmonic acid CoA + Acetyl-CoA <=> CoA + 3-Oxo-OPC4-CoA (R07899, EC 2.3.1.16). Catalysed by acetyl-CoA acyltransferase: fadA, fadI.
* Phosphoenolpyruvate <=> Oxaloacetate. Orthophosphate + Oxaloacetate <=> H2O + Phosphoenolpyruvate + CO2 (R00345, EC 4.1.1.31). Catalysed by phosphoenolpyruvate carboxylase: ppc (SNR28_10480).
* Oxaloacetate + Acetyl-CoA <=> Citrate. Citrate + CoA <=> Acetyl-CoA + H2O + Oxaloacetate (R00351, EC 2.3.3.5). Catalysed by 2-methylcitrate synthase: prpC.
* 2-Oxoglutarate <=> L-Glutamate. L-Glutamate + NADP+ + H2O <=> 2-Oxoglutarate + Ammonia + NADPH + H+ (R00248, EC 1.4.1.13). Catalysed by glutamate synthase (NADPH) large chain: gltB (SNR28_23505); glutamate synthase (NADPH) small chain: SNR28_17480.
* L-Glutamate <=> L-threo-3-Methylaspartate. L-threo-3-Methylaspartate <=> L-Glutamate (R00262, EC 5.4.99.1). Catalysed by methylaspartate mutase sigma subunit: glmS (SNR28_07870).
* D-Erythrose 4-phosphate + Glycerone phosphate <=> Sedoheptulose 1,7-bisphosphate. Sedoheptulose 1,7-bisphosphate <=> Glycerone phosphate + D-Erythrose 4-phosphate (R01829, EC 4.1.2.13). Catalysed by fructose-bisphosphate aldolase, class II: SNR28_07605.
* L-Methionine <=> S-Adenosyl-L-methionine. Orthophosphate + Diphosphate + S-Adenosyl-L-methionine <=> ATP + L-Methionine + H2O (R00177, EC 2.5.1.6). Catalysed by S-adenosylmethionine synthetase: metK (SNR28_11570).
* 5'-Methylthioadenosine <=> 5-Methylthio-D-ribose. 5'-Methylthioadenosine + H2O <=> Adenine + 5-Methylthio-D-ribose (R01401, EC 3.2.2.9). Catalysed by adenosylhomocysteine nucleosidase: mtnN (SNR28_23520).
* Uroporphyrinogen III <=> Precorrin 2. 2 S-Adenosyl-L-methionine + Uroporphyrinogen III <=> 2 S-Adenosyl-L-homocysteine + Precorrin 2 (R03194, EC 2.1.1.107). Catalysed by uroporphyrin-III C-methyltransferase: cobA (SNR28_02450), cobA (SNR28_05715), cobA (SNR28_10840); uroporphyrinogen III methyltransferase / synthase: cobA.
* Cobalt-sirohydrochlorin <=> Cobalt-factor III. Cobalt-sirohydrochlorin + S-Adenosyl-L-methionine <=> Cobalt-factor III + S-Adenosyl-L-homocysteine (R05808, EC 2.1.1.151). Catalysed by precorrin-2/cobalt-factor-2 C20-methyltransferase: cobI (SNR28_03660).
* Cobalt-factor III <=> Cobalt-precorrin 4. S-Adenosyl-L-methionine + Cobalt-factor III + Reduced acceptor <=> S-Adenosyl-L-homocysteine + Cobalt-precorrin 4 + Acceptor (R11580, EC 2.1.1.272). Catalysed by precorrin-3B C17-methyltransferase / cobalt-factor III methyltransferase: cobJ (SNR28_03675).
* Cobalt-precorrin 4 <=> Cobalt-precorrin 5A. Cobalt-precorrin 4 + S-Adenosyl-L-methionine <=> Cobalt-precorrin 5A + S-Adenosyl-L-homocysteine (R05810, EC 2.1.1.271). Catalysed by precorrin-4/cobalt-precorrin-4 C11-methyltransferase: cobM (SNR28_03680).
* Cobalt-dihydro-precorrin 6 <=> Cobalt-precorrin 7. Cobalt-dihydro-precorrin 6 + S-Adenosyl-L-methionine <=> Cobalt-precorrin 7 + S-Adenosyl-L-homocysteine + CO2 (R07774, EC 2.1.1.196). Catalysed by precorrin-6B C5,15-methyltransferase / cobalt-precorrin-6B C5,C15-methyltransferase: cbiE (SNR28_03655).
* Cobalt-precorrin 7 <=> Cobalt-precorrin 8. Cobalt-precorrin 7 + S-Adenosyl-L-methionine <=> Cobalt-precorrin 8 + S-Adenosyl-L-homocysteine (R07775, EC 2.1.1.289). Catalysed by precorrin-6B C5,15-methyltransferase / cobalt-precorrin-6B C5,C15-methyltransferase: cbiE.
* Precorrin 2 <=> Precorrin 3A. S-Adenosyl-L-methionine + Precorrin 2 <=> S-Adenosyl-L-homocysteine + Precorrin 3A + H+ (R03948, EC 2.1.1.130). Catalysed by precorrin-2/cobalt-factor-2 C20-methyltransferase: cobI.
* Precorrin 3B <=> Precorrin 4. S-Adenosyl-L-methionine + Precorrin 3B <=> S-Adenosyl-L-homocysteine + Precorrin 4 (R05180, EC 2.1.1.131). Catalysed by precorrin-3B C17-methyltransferase / cobalt-factor III methyltransferase: cobJ.
* Precorrin 4 <=> Precorrin 5. S-Adenosyl-L-methionine + Precorrin 4 <=> S-Adenosyl-L-homocysteine + Precorrin 5 (R05181, EC 2.1.1.133). Catalysed by precorrin-4/cobalt-precorrin-4 C11-methyltransferase: cobM.
* Precorrin 6Y <=> Precorrin 8X. 2 S-Adenosyl-L-methionine + Precorrin 6Y <=> 2 S-Adenosyl-L-homocysteine + Precorrin 8X + CO2 (R05149, EC 2.1.1.132). Catalysed by precorrin-6B C5,15-methyltransferase / cobalt-precorrin-6B C5,C15-methyltransferase: cbiE.
* D-Glycerate <=> 2-Phospho-D-glycerate. D-Glycerate + ATP <=> 2-Phospho-D-glycerate + ADP (R08572, EC 2.7.1.165). Catalysed by glycerate 2-kinase: SNR28_01100, SNR28_08260.
* Glycolate + Oxygen <=> Glyoxylate + Hydrogen peroxide (R00475, EC 1.1.3.15). Catalysed by glycolate dehydrogenase iron-sulfur subunit: glcF (SNR28_08375).
* Malonyl-[acyl-carrier protein] <=> Malonyl-[acp] methyl ester. S-Adenosyl-L-methionine + Malonyl-[acyl-carrier protein] <=> S-Adenosyl-L-homocysteine + Malonyl-[acp] methyl ester (R09543, EC 2.1.1.197). Catalysed by malonyl-CoA O-methyltransferase: bioC (SNR28_15025).
* Malonyl-[acp] methyl ester <=> 3-Ketoglutaryl-[acp] methyl ester. Malonyl-[acp] methyl ester + Malonyl-[acyl-carrier protein] <=> 3-Ketoglutaryl-[acp] methyl ester + CO2 + Acyl-carrier protein (R10115, EC 2.3.1.179, 2.3.1.41). Catalysed by 3-oxoacyl-[acyl-carrier-protein] synthase I: fabB; 3-oxoacyl-[acyl-carrier-protein] synthase II: fabF.
* Glutaryl-[acp] methyl ester <=> 3-Ketopimeloyl-[acp] methyl ester. Glutaryl-[acp] methyl ester + Malonyl-[acyl-carrier protein] <=> 3-Ketopimeloyl-[acp] methyl ester + CO2 + Acyl-carrier protein (R10119, EC 2.3.1.179, 2.3.1.41). Catalysed by 3-oxoacyl-[acyl-carrier-protein] synthase I: fabB; 3-oxoacyl-[acyl-carrier-protein] synthase II: fabF.
* Pimeloyl-[acyl-carrier protein] methyl ester <=> Pimeloyl-[acyl-carrier protein]. Pimeloyl-[acyl-carrier protein] methyl ester + H2O <=> Pimeloyl-[acyl-carrier protein] + Methanol (R09725, EC 3.1.1.85). Catalysed by pimeloyl-[acyl-carrier protein] methyl ester esterase: bioH (SNR28_10015).
* D-Ribulose 1-phosphate <=> Glycerone phosphate. D-Ribulose 1-phosphate <=> Glycerone phosphate + Glycolaldehyde (R12696, EC 4.1.2.17). Catalysed by L-fuculose-phosphate aldolase: fucA (SNR28_12665).
* 5-Carboxy-2-pentenoyl-CoA <=> (3S)-3-Hydroxyadipyl-CoA. 5-Carboxy-2-pentenoyl-CoA + H2O <=> (3S)-3-Hydroxyadipyl-CoA (R06942, EC 4.2.1.17). Catalysed by 3-hydroxyacyl-CoA dehydrogenase / enoyl-CoA hydratase / 3-hydroxybutyryl-CoA epimerase: fadJ; 3-hydroxyacyl-CoA dehydrogenase / enoyl-CoA hydratase / 3-hydroxybutyryl-CoA epimerase / enoyl-CoA isomerase: fadB.
* (3S)-3-Hydroxyadipyl-CoA <=> 3-Oxoadipyl-CoA. (3S)-3-Hydroxyadipyl-CoA + NAD+ <=> 3-Oxoadipyl-CoA + NADH + H+ (R06941, EC 1.1.1.35). Catalysed by 3-hydroxyacyl-CoA dehydrogenase / enoyl-CoA hydratase / 3-hydroxybutyryl-CoA epimerase: fadJ; 3-hydroxyacyl-CoA dehydrogenase / enoyl-CoA hydratase / 3-hydroxybutyryl-CoA epimerase / enoyl-CoA isomerase: fadB.
* 3-Oxoadipyl-CoA <=> Succinyl-CoA. Succinyl-CoA + Acetyl-CoA <=> CoA + 3-Oxoadipyl-CoA (R00829, EC 2.3.1.16). Catalysed by acetyl-CoA acyltransferase: fadA, fadI.
* Coproporphyrin III <=> Fe-coproporphyrin III. Fe-coproporphyrin III + 2 H+ <=> Coproporphyrin III + Fe2+ (R11329, EC 4.99.1.9). Catalysed by protoporphyrin/coproporphyrin ferrochelatase: hemH.
* N-Acetyl-L-citrulline <=> L-Citrulline. N-Acetyl-L-citrulline + H2O <=> Acetate + L-Citrulline (R09107, EC 3.5.1.16). Catalysed by acetylornithine deacetylase: argE.
* N-(L-Arginino)succinate <=> L-Arginine + Fumarate. N-(L-Arginino)succinate <=> Fumarate + L-Arginine (R01086, EC 4.3.2.1). Catalysed by argininosuccinate lyase / amino-acid N-acetyltransferase: argH.
* Anthraniloyl-CoA <=> 2-Methylquinolin-4-ol. Anthraniloyl-CoA + 2 Malonyl-CoA <=> 2-Methylquinolin-4-ol + 3 CO2 + 3 CoA (R12049, EC 2.3.1.-). Catalysed by acyl carrier protein: acpP (SNR28_14570).
* Indoleglycerol phosphate <=> Indole. Indoleglycerol phosphate <=> Indole + D-Glyceraldehyde 3-phosphate (R02340, EC 4.2.1.20). Catalysed by tryptophan synthase alpha chain: trpA.
* Nitrous oxide <=> Nitrogen. Nitrogen + 2 Ferricytochrome c + H2O <=> Nitrous oxide + 2 Ferrocytochrome c + 2 H+ (R02804, EC 1.7.2.4). Catalysed by nitrous-oxide reductase: nosZ (SNR28_00670).
* Acetyl phosphate <=> Acetyl-CoA. Acetyl-CoA + Orthophosphate <=> CoA + Acetyl phosphate (R00230, EC 2.3.1.8). Catalysed by phosphate acetyltransferase: pta (SNR28_14355).
* Acetate <=> Acetyl-CoA. ATP + Acetate + CoA <=> AMP + Diphosphate + Acetyl-CoA (R00235, EC 6.2.1.1). Catalysed by acetyl-CoA synthetase: acs (SNR28_25425).
* 10-Formyltetrahydrofolate <=> 5,10-Methenyltetrahydrofolate. 5,10-Methenyltetrahydrofolate + H2O <=> 10-Formyltetrahydrofolate + H+ (R01655, EC 3.5.4.9). Catalysed by methylenetetrahydrofolate dehydrogenase (NADP+) / methenyltetrahydrofolate cyclohydrolase: folD (SNR28_13980).
* 5,10-Methenyltetrahydrofolate <=> 5,10-Methylenetetrahydrofolate. 5,10-Methylenetetrahydrofolate + NADP+ <=> 5,10-Methenyltetrahydrofolate + NADPH (R01220, EC 1.5.1.5). Catalysed by methylenetetrahydrofolate dehydrogenase (NADP+) / methenyltetrahydrofolate cyclohydrolase: folD.
* 5,10-Methylenetetrahydrofolate <=> 5-Methyltetrahydrofolate. 5-Methyltetrahydrofolate + NAD+ <=> 5,10-Methylenetetrahydrofolate + NADH + H+ (R07168, EC 1.5.1.54). Catalysed by methylenetetrahydrofolate reductase (NADH): metF (SNR28_10470).
* 2-Dehydro-3-deoxy-D-gluconate <=> 2-Dehydro-3-deoxy-6-phospho-D-gluconate. ATP + 2-Dehydro-3-deoxy-D-gluconate <=> ADP + 2-Dehydro-3-deoxy-6-phospho-D-gluconate (R01541, EC 2.7.1.45). Catalysed by 2-dehydro-3-deoxygluconokinase: SNR28_02960.
* Thiamin monophosphate <=> Thiamine. Thiamin monophosphate + H2O <=> Thiamine + Orthophosphate (R02135, EC 3.1.3.100). Catalysed by ribosome biogenesis GTPase / thiamine phosphate phosphatase: rsgA (SNR28_06900), rsgA (SNR28_25065).
* 5,6-Dihydrouracil <=> 3-Ureidopropionate. 5,6-Dihydrouracil + H2O <=> 3-Ureidopropionate (R02269, EC 3.5.2.2). Catalysed by dihydropyrimidinase: hydA (SNR28_00165).
* (R)-5,6-Dihydrothymine <=> (R)-3-Ureidoisobutyrate. (R)-5,6-Dihydrothymine + H2O <=> (R)-3-Ureidoisobutyrate (R03055, EC 3.5.2.2). Catalysed by dihydropyrimidinase: hydA.
* 5-Hydroxyisourate <=> 5-Hydroxy-2-oxo-4-ureido-2,5-dihydro-1H-imidazole-5-carboxylate. 5-Hydroxyisourate + H2O <=> 5-Hydroxy-2-oxo-4-ureido-2,5-dihydro-1H-imidazole-5-carboxylate (R06601, EC 3.5.2.17). Catalysed by 5-hydroxyisourate hydrolase: uraH (SNR28_17400).
* Maleic acid <=> Fumarate (R01087, EC 5.2.1.1). Catalysed by maleate isomerase: SNR28_09130.
* Starch <=> Maltodextrin. Starch + n H2O <=> (n+1) Maltodextrin (R11261, EC 3.2.1.68). Catalysed by isoamylase: glgX (SNR28_06935).
* L-Threonine <=> 2-Oxobutanoate. L-Threonine <=> 2-Oxobutanoate + Ammonia (R00996, EC 4.3.1.19). Catalysed by threonine dehydratase: ilvA (SNR28_26695).
* S-Adenosyl-L-homocysteine <=> S-Ribosyl-L-homocysteine. S-Adenosyl-L-homocysteine + H2O <=> S-Ribosyl-L-homocysteine + Adenine (R00194, EC 3.2.2.9). Catalysed by adenosylhomocysteine nucleosidase: mtnN.
* 7,8-Dihydroneopterin 3'-triphosphate <=> 6-Pyruvoyltetrahydropterin. 7,8-Dihydroneopterin 3'-triphosphate <=> 6-Pyruvoyltetrahydropterin + Triphosphate (R04286, EC 4.2.3.12). Catalysed by 6-pyruvoyltetrahydropterin/6-carboxytetrahydropterin synthase: queD.
* Ammonia <=> L-Glutamine. ATP + L-Glutamate + Ammonia <=> ADP + Orthophosphate + L-Glutamine (R00253, EC 6.3.1.2). Catalysed by glutamine synthetase: glnA (SNR28_09885).
* (2R)-3-Sulfolactate <=> 3-Sulfopyruvate. (2R)-3-Sulfolactate + NAD+ <=> 3-Sulfopyruvate + NADH + H+ (R07136, EC 1.1.1.37). Catalysed by malate dehydrogenase: mdh.
* D-Glucuronate <=> D-Fructuronate (R01482, EC 5.3.1.12). Catalysed by glucuronate isomerase: uxaC (SNR28_01260).
* 4-Maleylacetoacetate <=> 4-Fumarylacetoacetate (R03181, EC 5.2.1.2). Catalysed by maleylacetoacetate isomerase: maiA (SNR28_02910).
* O-Phospho-L-homoserine <=> L-Threonine. O-Phospho-L-homoserine + H2O <=> L-Threonine + Orthophosphate (R01466, EC 4.2.3.1). Catalysed by threonine synthase: thrC (SNR28_23455).
* Reduced FMN <=> FMN. Reduced FMN + NAD+ <=> FMN + NADH + H+ (R05705, EC 1.5.1.36, 1.5.1.41). Catalysed by flavin reductase (NADH): hpaC (SNR28_15820); NAD(P)H-flavin reductase: fre (SNR28_26265).
* 3,4-Dihydroxyphenylacetate <=> 2-Hydroxy-5-carboxymethylmuconate semialdehyde. 3,4-Dihydroxyphenylacetate + Oxygen <=> 2-Hydroxy-5-carboxymethylmuconate semialdehyde (R03303, EC 1.13.11.15). Catalysed by 3,4-dihydroxyphenylacetate 2,3-dioxygenase: hpaD (SNR28_15785).
* 2-Hydroxy-5-carboxymethylmuconate semialdehyde <=> 5-Carboxymethyl-2-hydroxymuconate. 2-Hydroxy-5-carboxymethylmuconate semialdehyde + NAD+ + H2O <=> 5-Carboxymethyl-2-hydroxymuconate + NADH + H+ (R04418, EC 1.2.1.60). Catalysed by 5-carboxymethyl-2-hydroxymuconic-semialdehyde dehydrogenase: hpaE (SNR28_15795).
* Ascorbate <=> L-Ascorbate 6-phosphate. Protein N(pi)-phospho-L-histidine + Ascorbate <=> Protein histidine + L-Ascorbate 6-phosphate (R07671, EC 2.7.1.194). Catalysed by ascorbate PTS system EIIB component: SNR28_08950; ascorbate PTS system EIIC component: SNR28_20485, SNR28_20505.
* L-Ascorbate 6-phosphate <=> 3-Dehydro-L-gulonate 6-phosphate. L-Ascorbate 6-phosphate + H2O <=> 3-Dehydro-L-gulonate 6-phosphate (R07677, EC 3.1.1.-). Catalysed by L-ascorbate 6-phosphate lactonase: ulaG (SNR28_08875).
* D-Galacturonate <=> D-Tagaturonate (R01983, EC 5.3.1.12). Catalysed by glucuronate isomerase: uxaC.
* L-Arginine <=> N2-Succinyl-L-arginine. Succinyl-CoA + L-Arginine <=> CoA + N2-Succinyl-L-arginine (R00832, EC 2.3.1.109). Catalysed by arginine N-succinyltransferase: astA (SNR28_25130).
* N-Succinyl-L-glutamate 5-semialdehyde <=> N-Succinyl-L-glutamate. N-Succinyl-L-glutamate 5-semialdehyde + NAD+ + H2O <=> N-Succinyl-L-glutamate + NADH + H+ (R05049, EC 1.2.1.71). Catalysed by succinylglutamic semialdehyde dehydrogenase: astD (SNR28_25125).
* L-Serine <=> Pyruvate. L-Serine <=> Pyruvate + Ammonia (R00220, EC 4.3.1.19). Catalysed by threonine dehydratase: ilvA.
* 8-Amino-7-(carboxyamino)nonanoate <=> Dethiobiotin. 8-Amino-7-(carboxyamino)nonanoate + ATP <=> Dethiobiotin + ADP + Orthophosphate (R12934, EC 6.3.3.3). Catalysed by dethiobiotin synthetase: bioD.
* UDP-2,3-diacetamido-2,3-dideoxy-alpha-D-glucuronate <=> UDP-2,3-diacetamido-2,3-dideoxy-alpha-D-mannuronate (R09600, EC 5.1.3.23). Catalysed by UDP-GlcNAc3NAcA epimerase: wecB (SNR28_10315).
* 1D-myo-Inositol 3-phosphate <=> myo-Inositol. 1D-myo-Inositol 3-phosphate + H2O <=> myo-Inositol + Orthophosphate (R01187, EC 3.1.3.25). Catalysed by myo-inositol-1(or 4)-monophosphatase: suhB (SNR28_12360).
* 6-Phospho-D-gluconate <=> 2-Dehydro-3-deoxy-6-phospho-D-gluconate. 6-Phospho-D-gluconate <=> 2-Dehydro-3-deoxy-6-phospho-D-gluconate + H2O (R02036, EC 4.2.1.12). Catalysed by phosphogluconate dehydratase: edd (SNR28_09520).
* sn-Glycerol 3-phosphate <=> 1-Acyl-sn-glycerol 3-phosphate. sn-Glycerol 3-phosphate + Acyl-CoA <=> 1-Acyl-sn-glycerol 3-phosphate + CoA (R00851, EC 2.3.1.15). Catalysed by glycerol-3-phosphate O-acyltransferase: plsB (SNR28_26015).
* (S)-1-Pyrroline-5-carboxylate <=> L-Proline. L-Proline + NAD+ <=> (S)-1-Pyrroline-5-carboxylate + NADH + H+ (R01248, EC 1.5.1.2). Catalysed by pyrroline-5-carboxylate reductase: proC.
* D-glycero-alpha-D-manno-Heptose 1,7-bisphosphate <=> D-glycero-alpha-D-manno-Heptose 1-phosphate. D-glycero-alpha-D-manno-Heptose 1,7-bisphosphate + H2O <=> D-glycero-alpha-D-manno-Heptose 1-phosphate + Orthophosphate (R09771, EC 3.1.3.83). Catalysed by D-glycero-D-manno-heptose 1,7-bisphosphate phosphatase: gmhB.
* alpha-D-Glucose 6-phosphate <=> D-Glucose 1-phosphate. D-Glucose 1-phosphate <=> alpha-D-Glucose 6-phosphate (R00959, EC 5.4.2.2). Catalysed by phosphoglucomutase: pgm (SNR28_13785).
* L-Arogenate <=> L-Phenylalanine. L-Arogenate <=> L-Phenylalanine + H2O + CO2 (R00691, EC 4.2.1.51). Catalysed by chorismate mutase / prephenate dehydratase: pheA.
* N-Acetyl-D-glucosamine <=> N-Acetyl-D-glucosamine 6-phosphate. ATP + N-Acetyl-D-glucosamine <=> ADP + N-Acetyl-D-glucosamine 6-phosphate (R01201, EC 2.7.1.59). Catalysed by N-acetylglucosamine kinase: nagK (SNR28_18020).
* L-Ornithine <=> Putrescine. L-Ornithine <=> Putrescine + CO2 (R00670, EC 4.1.1.17). Catalysed by ornithine decarboxylase: SNR28_18295.
* Starch <=> D-Glucose 1-phosphate. Starch + Orthophosphate <=> Amylose + D-Glucose 1-phosphate (R02111, EC 2.4.1.1). Catalysed by 4-alpha-glucanotransferase: malQ (SNR28_06860).
* D-Glucose 1-phosphate <=> D-Glucose 6-phosphate (R08639, EC 5.4.2.2). Catalysed by phosphoglucomutase: pgm.
* UDP-N-acetyl-alpha-D-glucosamine <=> UDP-N-acetyl-D-mannosamine (R00420, EC 5.1.3.14). Catalysed by UDP-N-acetylglucosamine 2-epimerase (non-hydrolysing): wecB (SNR28_03010).
* Hexadecanoic acid <=> Palmitoyl-CoA. ATP + Hexadecanoic acid + CoA <=> AMP + Palmitoyl-CoA + Diphosphate (R01280, EC 6.2.1.3). Catalysed by long-chain-fatty-acid---CoA ligase: SNR28_11195.
* 2-Oxoadipate <=> Glutaryl-CoA. 2-Oxoadipate + CoA + NAD+ <=> Glutaryl-CoA + CO2 + NADH + H+ (R01933, EC 1.2.1.-). Catalysed by dihydrolipoyl dehydrogenase: lpdA, SNR28_25220; 2-oxoglutarate dehydrogenase E2 component (dihydrolipoamide succinyltransferase): odhB.
* (2S)-3-Sulfolactaldehyde <=> (2S)-2,3-Dihydroxypropane-1-sulfonate. (2S)-2,3-Dihydroxypropane-1-sulfonate + NAD+ <=> (2S)-3-Sulfolactaldehyde + NADH + H+ (R10719, EC 1.1.1.373). Catalysed by 4-hydroxybutyrate dehydrogenase / sulfolactaldehyde 3-reductase: yihU (SNR28_07590).
* Malonyl-[acyl-carrier protein] + Hexadecanoyl-[acp] <=> 3-Oxostearoyl-[acp]. Hexadecanoyl-[acp] + Malonyl-[acyl-carrier protein] <=> 3-Oxostearoyl-[acp] + Acyl-carrier protein + CO2 (R07762, EC 2.3.1.179, 2.3.1.41). Catalysed by 3-oxoacyl-[acyl-carrier-protein] synthase I: fabB; 3-oxoacyl-[acyl-carrier-protein] synthase II: fabF.
* CoA <=> Acyl-carrier protein. CoA + Apo-[acyl-carrier protein] <=> Adenosine 3',5'-bisphosphate + Acyl-carrier protein (R01625, EC 2.7.8.7). Catalysed by holo-[acyl-carrier protein] synthase: acpS (SNR28_11740).
* Acyl-carrier protein <=> Pantetheine 4'-phosphate. Acyl-carrier protein + H2O <=> Pantetheine 4'-phosphate + Apo-[acyl-carrier protein] (R01623, EC 3.1.4.14). Catalysed by acyl carrier protein phosphodiesterase: SNR28_05390.
